Cardiolipin Biosynthesis CL(8:0/10:0/19:0/i-24:0) (SMP0304384)

Organism: Mus musculus
Category: Metabolite Pathway / Metabolic
Propagated by homology from SMP0226382

Description:
Cardiolipin (CL) is an important component of the inner mitochondrial membrane where it constitutes about 20% of the total lipid composition. It is essential for the optimal function of numerous enzymes that are involved in mitochondrial energy metabolism (Wikipedia). Cardiolipin biosynthesis occurs mainly in the mitochondria, but there also exists an alternative synthesis route for CDP-diacylglycerol that takes place in the endoplasmic reticulum. This second route may supplement this pathway. All membrane-localized enzymes are coloured dark green in the image. First, dihydroxyacetone phosphate (or glycerone phosphate) from glycolysis is used by the cytosolic enzyme glycerol-3-phosphate dehydrogenase [NAD(+)] to synthesize sn-glycerol 3-phosphate. Second, the mitochondrial outer membrane enzyme glycerol-3-phosphate acyltransferase esterifies an acyl-group to the sn-1 position of sn-glycerol 3-phosphate to form 1-acyl-sn-glycerol 3-phosphate (lysophosphatidic acid or LPA). Third, the enzyme 1-acyl-sn-glycerol-3-phosphate acyltransferase converts LPA into phosphatidic acid (PA or 1,2-diacyl-sn-glycerol 3-phosphate) by esterifying an acyl-group to the sn-2 position of the glycerol backbone. PA is then transferred to the inner mitochondrial membrane to continue cardiolipin synthesis. Fourth, magnesium-dependent phosphatidate cytidylyltransferase catalyzes the conversion of PA into CDP-diacylglycerol. Fifth, CDP-diacylglycerol--glycerol-3-phosphate 3-phosphatidyltransferase synthesizes phosphatidylglycerophosphate (PGP). Sixth, phosphatidylglycerophosphatase and protein-tyrosine phosphatase dephosphorylates PGP to form phosphatidylglycerol (PG). Last, cardiolipin synthase catalyzes the synthesis of cardiolipin by transferring a phosphatidyl group from a second CDP-diacylglycerol to PG. It requires a divalent metal cation cofactor.

Proteins:
Glycerol-3-phosphate dehydrogenase [NAD(+)], cytoplasmic (Gpd1, P13707); Glycerol-3-phosphate dehydrogenase [NAD(+)], cytoplasmic (Gpd1, Q5DTS5); Glycerol-3-phosphate acyltransferase

Genes in the diagram:
Gpam

Metabolites:
Dihydroxyacetone phosphate; Glycerol 3-phosphate; Hydrogen Ion; NAD; NADH; Octanoyl-CoA

Reactions among these elements:
1. Dihydroxyacetone phosphate + NADH => Glycerol 3-phosphate + NAD; catalyst: Glycerol-3-phosphate dehydrogenase [NAD(+)], cytoplasmic (Gpd1)

References:
PMID 3027100, PMID 3755721, PMID 3015943, PMID 1721057, PMID 16682971, PMID 16141072